# Selenocompound metabolism - Rhodoferax sp. BAB1
KEGG pathway rhob00450
Organism: Rhodoferax sp. BAB1 (Prokaryotes > Bacteria > Betaproteobacteria > Rhodoferax)
The steps and any description are KEGG's general ones. This genome's genes are matched to them by orthology.
Only part of this genome's gene assignments is listed here.
Class: Metabolism > Metabolism of other amino acids

Reactions
Hydrogen selenide => Selenophosphoric acid. ATP + Hydrogen selenide + H2O <=> AMP + Selenophosphoric acid + Orthophosphate (R03595, EC 2.7.9.3). Catalysed by selenide, water dikinase: selD (HTY51_12710).
Selenate => Adenylyl selenate. ATP + Selenate <=> Diphosphate + Adenylyl selenate (R04929, EC 2.7.7.4). Catalysed by sulfate adenylyltransferase subunit 2: cysD (HTY51_08075).
Selenohomocysteine => L-Selenomethionine. Selenohomocysteine + 5-Methyltetrahydropteroyltri-L-glutamate <=> L-Selenomethionine + Tetrahydropteroyltri-L-glutamate (R09365, EC 2.1.1.14). Catalysed by 5-methyltetrahydropteroyltriglutamate--homocysteine methyltransferase: metE (HTY51_02180).
L-Selenomethionine => Selenomethionyl-tRNA(Met). ATP + L-Selenomethionine + tRNA(Met) <=> AMP + Diphosphate + Selenomethionyl-tRNA(Met) (R04773, EC 6.1.1.10). Catalysed by methionyl-tRNA synthetase: metG (HTY51_12580).
